AGORA2 Capnocytophaga sp CM59: Peptide metabolism
Organism: Capnocytophaga sp CM59
18 reactions and 2 genes.

- L-alanyl-L-aspartate + H2O <-> L-alanine + L-aspartate in the cytosol. Hydrolysis of L-alanyl-L-aspartate (EC 3.4.11.23), encoded by HMPREF1154_RS12200 or HMPREF1154_RS12000.
- L-alanyl-L-glutamine + H2O <-> L-alanine + L-glutamine in the cytosol. Hydrolysis of L-alanyl-L-glutamine (EC 3.4.11.23), encoded by HMPREF1154_RS12200 or HMPREF1154_RS12000.
- L-alanyl-L-glutamate + H2O <-> L-alanine + L-glutamate in the cytosol. Hydrolysis of L-alanyl-L-glutamate (EC 3.4.11.23), encoded by HMPREF1154_RS12200 or HMPREF1154_RS12000.
- L-alanylglycine + H2O <-> L-alanine + Glycine in the cytosol. Hydrolysis of L-alanylglycine (EC 3.4.11.23), encoded by HMPREF1154_RS12200 or HMPREF1154_RS12000.
- L-alanyl-L-histidine + H2O <-> L-alanine + L-histidine in the cytosol. Hydrolysis of L-alanyl-L-histidine (EC 3.4.11.23), encoded by HMPREF1154_RS12200 or HMPREF1154_RS12000.
- L-alanyl-L-leucine + H2O <-> L-alanine + L-leucine in the cytosol. Hydrolysis of L-alanyl-L-leucine (EC 3.4.11.23), encoded by HMPREF1154_RS12200 or HMPREF1154_RS12000.
- L-alanyl-L-threonine + H2O <-> L-alanine + L-threonine in the cytosol. Hydrolysis of L-alanyl-L-threonine (EC 3.4.11.23), encoded by HMPREF1154_RS12200 or HMPREF1154_RS12000.
- H2O + L-methionyl-L-alanine <-> L-alanine + L-methionine in the cytosol. Hydrolysis of L-methionyl-L-alanine (EC 3.4.11.23), encoded by HMPREF1154_RS12200 or HMPREF1154_RS12000.
- Glycyl-L-methionine + H2O <-> Glycine + L-methionine in the cytosol. Hydrolysis of Glycyl-L-methionine (EC 3.4.11.23), encoded by HMPREF1154_RS12200 or HMPREF1154_RS12000.
- Glycyl-L-asparagine + H2O <-> L-asparagine + Glycine in the cytosol. Hydrolysis of Glycyl-L-asparagine (EC 3.4.11.23), encoded by HMPREF1154_RS12200 or HMPREF1154_RS12000.
- Glycyl-L-aspartate + H2O <-> L-aspartate + Glycine in the cytosol. Hydrolysis of Glycyl-L-aspartate (EC 3.4.11.23), encoded by HMPREF1154_RS12200 or HMPREF1154_RS12000.
- Glycyl-L-glutamine + H2O <-> L-glutamine + Glycine in the cytosol. Hydrolysis of Glycyl-L-glutamine (EC 3.4.11.23), encoded by HMPREF1154_RS12200 or HMPREF1154_RS12000.
- Glycyl-L-glutamate + H2O <-> L-glutamate + Glycine in the cytosol. Hydrolysis of Glycyl-L-glutamate (EC 3.4.11.23), encoded by HMPREF1154_RS12200 or HMPREF1154_RS12000.
- Glycylleucine + H2O <-> Glycine + L-leucine in the cytosol. Hydrolysis of Glycylleucine (EC 3.4.11.2), encoded by HMPREF1154_RS12200 or HMPREF1154_RS12000.
- Glycylphenylalanine + H2O <-> Glycine + L-phenylalanine in the cytosol. Hydrolysis of Glycylphenylalanine (EC 3.4.11.2), encoded by HMPREF1154_RS12200 or HMPREF1154_RS12000.
- Glycylproline + H2O <-> Glycine + L-proline in the cytosol. Hydrolysis of Prolylglycine (EC 3.4.13.18), encoded by HMPREF1154_RS12200 or HMPREF1154_RS12000.
- Glycyl-L-tyrosine + H2O <-> Glycine + L-tyrosine in the cytosol. Hydrolysis of Glycyl-L-tyrosine (EC 3.4.11.23), encoded by HMPREF1154_RS12200 or HMPREF1154_RS12000.
- Gly-Cys + H2O -> L-cysteine + Glycine in the cytosol. Gly-Cys aminopeptidase, encoded by HMPREF1154_RS12200 or HMPREF1154_RS12000.